Organism: Saccharomyces cerevisiae
Category: Metabolic

Description
The biosynthesis of cardiolipin (CL) begins in the endoplasmic reticulum. Glycerone phosphate interacts with an NADPH resulting in the release of NADP and glycerol 3-phosphate. Glycerol 3-phosphate reacts with glycerol-3-phosphate O-acyltransferase resulting in the release of 1-acyl-sn-glycerol 3-phosphate (lysophosphatidic acid or LysoPA). The resulting compound reacts with an acyl-CoA via lysophosphatidate acyltransferase, resulting in the release of a phosphatidic acid (PA or 1,2-diacyl-sn-glycerol 3-phosphate). Phosphatidic acid is transported to the mitochondrial outer membrane. Once in, it gets transported into the mitochondrial inner membrane. The phosphatidic acid reacts with cytidine triphosphate through a phosphatidate cytidyltransferase resulting in the release of a CDP-diacylglycerol (CDP-DG). The resulting compound reacts with a glycerol 3-phosphate through a CDP-diacylglycerol-glycerol-3-phosphate 3-phosphatidyltransferase resulting in the release of cytidine monophosphate and phosphatidylglycerophosphate (PGP). PGP reacts with phosphatidylglycerophosphatase GEP4 resulting in the release of phosphatidylglycerol (PG). PG reacts with a CDP-DG through a cardiolipin synthase resulting in the release of CL and cytidine monophosphate. Cardiolipin remodelling begins with the removal of an acyl chain to form 1-monolysocardiolipin (1-MLCL) via the lipase Cld1p. This is followed by the enzyme Taz1p transferring an acyl chain from a phospholipid (e.g. phosphatidylcholine) to reform cardiolipin.

Reactions
1. Hydrogen Ion + Glycerone phosphate + NADPH => NADP + Glycerol 3-phosphate
2. (2E)-Hexadecenoyl-CoA + Glycerol 3-phosphate => Coenzyme A + 1-palmitoylglycerol 3-phosphate; catalysed by Glycerol-3-phosphate O-acyltransferase (GPT2, SCT1)
3. Palmityl-CoA + 1-palmitoylglycerol 3-phosphate => Coenzyme A + PA(14:1(11Z)/18:1(11Z)); catalysed by oleoyl-CoA: lysophosphatidate acyltransferase (LOA1, ALE1, TGL4, SLC1, TGL5)
4. Transport: PA(14:1(11Z)/18:1(11Z)) [Mitochondrial Outer Membrane] => PA(14:1(11Z)/18:1(11Z)) [Inner Membrane]; transporter: Ups1/Mdm35p heterodimer (UPS1, MDM35)
5. Transport: PA(14:1(11Z)/18:1(11Z)) [Endoplasmic Reticulum] => PA(14:1(11Z)/18:1(11Z)) [Mitochondrial Outer Membrane]; transporter: ERMES COMPLEX (MMM1, MDM12, MDM10, MDM34)
6. PA(14:1(11Z)/18:1(11Z)) + Cytidine triphosphate + Hydrogen Ion => Pyrophosphate + CDP-DG(14:1(11Z)/18:1(11Z)); catalysed by Phosphatidate cytidylyltransferase (CDS1, TAM41); EC 2.7.7.41
7. Glycerol 3-phosphate + CDP-DG(14:1(11Z)/18:1(11Z)) => Cytidine monophosphate + Hydrogen Ion + PGP(14:1(11Z)/18:1(11Z)); catalysed by CDP-diacylglycerol--glycerol-3-phosphate 3-phosphatidyltransferase (PGS1); EC 2.7.8.5
8. Water + PGP(14:1(11Z)/18:1(11Z)) => PG(14:1(11Z)/18:1(11Z)) + Phosphate; catalysed by Phosphatidylglycerophosphatase GEP4, mitochondrial (GEP4); EC 3.1.3.27
9. PG(14:1(11Z)/18:1(11Z)) + CDP-DG(20:1(13Z)/20:1(11Z)) => Cytidine monophosphate + Hydrogen Ion + CL(14:1(11Z)/18:1(11Z)/20:1(13Z)/20:1(11Z)); catalysed by Cardiolipin synthase (CMP-forming) (CRD1); EC 2.7.8.41
10. CL(14:1(11Z)/18:1(11Z)/20:1(13Z)/20:1(11Z)) => CL(14:1(11Z)/18:1(11Z)/20:1(13Z)/20:1(11Z)) (the change is not specified)
11. CL(14:1(11Z)/18:1(11Z)/20:1(13Z)/20:1(11Z)) => 1-MLCL(0:0/16:0/16:0/16:0); catalysed by lipase Cldp1 (CENPK1137D_3078)
12. 1-MLCL(0:0/16:0/16:0/16:0) => 2-MLCL(16:0/16:0/16:0/0:0)
13. 2-MLCL(16:0/16:0/16:0/0:0) => 2-MLCL(16:0/16:0/16:0/0:0) (the change is not specified)
14. 2-MLCL(16:0/16:0/16:0/0:0) => CL(14:1(11Z)/18:1(11Z)/20:1(13Z)/20:1(11Z)); catalysed by transacylase Taz1p (CENPK1137D_1833)

Proteins
Glycerol-3-phosphate O-acyltransferase 2 (GPT2, P36148); Glycerol-3-phosphate O-acyltransferase 1 (SCT1, P32784); acyl-CoA:lyso-phospholipid acyltransferase (ALE1, Q08548); Probable 1-acyl-sn-glycerol-3-phosphate acyltransferase (SLC1, P33333); Lipase 4 (TGL4, P36165); Lysophosphatidic acid:oleoyl-CoA acyltransferase 1 (LOA1, Q06508); Lipase 5 (TGL5, Q12043); CDP-diacylglycerol--glycerol-3-phosphate 3-phosphatidyltransferase (PGS1, P25578); Phosphatidate cytidylyltransferase, mitochondrial (TAM41, P53230); Phosphatidylglycerophosphatase GEP4, mitochondrial (GEP4, P38812); Protein UPS1, mitochondrial (UPS1, Q05776); Mitochondrial distribution and morphology protein 34 (MDM34, P53083); Phosphatidate cytidylyltransferase (CDS1, P38221); Mitochondrial distribution and morphology protein 35 (MDM35, O60200); Maintenance of mitochondrial morphology protein 1 (MMM1, P41800); Mitochondrial distribution and morphology protein 10 (MDM10, P18409); Mitochondrial distribution and morphology protein 12 (MDM12, Q92328); Cardiolipin synthase (CMP-forming) (CRD1, Q07560); lipase Cldp1 (CENPK1137D_3078, N1P9W4); transacylase Taz1p (CENPK1137D_1833, N1NWI7)

Metabolites
(2E)-Hexadecenoyl-CoA; 1-MLCL(0:0/16:0/16:0/16:0); 1-palmitoylglycerol 3-phosphate; 2-MLCL(16:0/16:0/16:0/0:0); CDP-DG(14:1(11Z)/18:1(11Z)); CDP-DG(20:1(13Z)/20:1(11Z)); CL(14:1(11Z)/18:1(11Z)/20:1(13Z)/20:1(11Z)); Coenzyme A; Cytidine monophosphate; Cytidine triphosphate; Glycerol 3-phosphate; Glycerone phosphate; Hydrogen Ion; NADP; NADPH; PA(14:1(11Z)/18:1(11Z)); PG(14:1(11Z)/18:1(11Z)); PGP(14:1(11Z)/18:1(11Z)); Palmityl-CoA; Phosphate; Pyrophosphate; Water

Pathway: Cardiolipin Biosynthesis CL(14:1(11Z)/18:1(11Z)/20:1(13Z)/20:1(11Z)) (SMP0009436, PW010294)